One subsystem of azospira_genomic (mishakula-group/community_sampling), a genome-scale metabolic model of an organism or community that the file does not name: 12 reactions and 2 genes.
The model file names no subsystems; reactions are grouped by the subsystem or pathway that their identifiers have in BiGG, VMH, KEGG or MetaCyc, so a group may be only a fragment of its pathway.

reaction | equation | compartment | EC | gene rule | PMID
ATP:D-fructose 6-phosphotransferase | ATP0 [oryzae_c] + D-Fructose0 [oryzae_c] + 0.01 oryzae_rxn00547_oryzae_c0_oryzae_c upper bound [fraction_reaction] => H+0 [oryzae_c] + ADP0 [oryzae_c] + D-fructose-6-phosphate0 [oryzae_c] | several | 2.7.1.4 | - | -
D-glucose-6-phosphate aldose-ketose-isomerase | D-glucose-6-phosphate0 [oryzae_c] + 0.01 oryzae_rxn00558_oryzae_c0_oryzae_c upper bound [fraction_reaction] <=> D-fructose-6-phosphate0 [oryzae_c] + 0.01 oryzae_rxn00558_oryzae_c0_oryzae_c lower bound [fraction_reaction] | several | 5.3.1.9 | oryzae_NC_016616_1_1297474_1299084 | -
beta-D-Glucose 6-phosphate ketol-isomerase | beta-D-Glucose 6-phosphate0 [oryzae_c] + 0.01 oryzae_rxn02380_oryzae_c0_oryzae_c upper bound [fraction_reaction] <=> D-fructose-6-phosphate0 [oryzae_c] + 0.01 oryzae_rxn02380_oryzae_c0_oryzae_c lower bound [fraction_reaction] | several | 5.3.1.9 | oryzae_NC_016616_1_1297474_1299084 | -
alpha-D-Glucose 1-phosphate 1,6-phosphomutase | Glucose-1-phosphate0 [oryzae_c] + 0.01 oryzae_PGMT_oryzae_c upper bound [fraction_reaction] <=> D-glucose-6-phosphate0 [oryzae_c] + 0.01 oryzae_PGMT_oryzae_c lower bound [fraction_reaction] | several | 5.4.2.2, 2.7.5.1 | oryzae_NC_016616_1_3582786_3584171 | -
alpha-D-Glucose 6-phosphate ketol-isomerase | D-glucose-6-phosphate0 [oryzae_c] + 0.01 oryzae_rxn01977_oryzae_c0_oryzae_c upper bound [fraction_reaction] <=> beta-D-Glucose 6-phosphate0 [oryzae_c] + 0.01 oryzae_rxn01977_oryzae_c0_oryzae_c lower bound [fraction_reaction] | several | 5.3.1.9 | oryzae_NC_016616_1_1297474_1299084 | -
alpha-D-glucose 1,6-phosphomutase | Glucose-1-phosphate0 [oryzae_c] + 0.01 oryzae_rxn12204_oryzae_c0_oryzae_c upper bound [fraction_reaction] <=> beta-D-Glucose 6-phosphate0 [oryzae_c] + 0.01 oryzae_rxn12204_oryzae_c0_oryzae_c lower bound [fraction_reaction] | several | 5.4.2.2, 2.7.5.1 | oryzae_NC_016616_1_3582786_3584171 | -
D-Ribose 1,5-phosphomutase | Ribose 1-phosphate0 [oryzae_c] + 0.01 oryzae_rxn00778_oryzae_c0_oryzae_c upper bound [fraction_reaction] <=> ribose-5-phosphate0 [oryzae_c] + 0.01 oryzae_rxn00778_oryzae_c0_oryzae_c lower bound [fraction_reaction] | several | 5.4.2.2, 2.7.5.1 | oryzae_NC_016616_1_3582786_3584171 | -
alpha-D-Hexose 1-phosphate 1,6-phosphomutase | alpha-D-Hexose 1-phosphate0 [oryzae_c] + 0.01 oryzae_rxn02379_oryzae_c0_oryzae_c upper bound [fraction_reaction] <=> alpha-D-Hexose 6-phosphate0 [oryzae_c] + 0.01 oryzae_rxn02379_oryzae_c0_oryzae_c lower bound [fraction_reaction] | several | 5.4.2.2, 2.7.5.1 | oryzae_NC_016616_1_3582786_3584171 | -
ATP:D-fructose 6-phosphotransferase | ATP0 [oryzae_c] + D-Fructose0 [oryzae_c] + 0.01 oryzae_rxn15081_oryzae_c0_oryzae_c upper bound [fraction_reaction] => H+0 [oryzae_c] + ADP0 [oryzae_c] + beta-D-Fructose 6-phosphate0 [oryzae_c] | several | 2.7.1.4 | - | -
alpha-D-Glucose 6-phosphate ketol-isomerase | alpha-D-Glucose 6-phosphate0 [oryzae_c] + 0.01 oryzae_rxn15364_oryzae_c0_oryzae_c upper bound [fraction_reaction] <=> beta-D-Fructose 6-phosphate0 [oryzae_c] + 0.01 oryzae_rxn15364_oryzae_c0_oryzae_c lower bound [fraction_reaction] | several | 5.3.1.9 | oryzae_NC_016616_1_1297474_1299084 | -
D-Ribose 1,5-phosphomutase | Ribose 1-phosphate0 [oryzae_c] + 0.01 oryzae_rxn15115_oryzae_c0_oryzae_c upper bound [fraction_reaction] <=> alpha-D-Ribose 5-phosphate0 [oryzae_c] + 0.01 oryzae_rxn15115_oryzae_c0_oryzae_c lower bound [fraction_reaction] | several | 5.4.2.2, 2.7.5.1 | oryzae_NC_016616_1_3582786_3584171 | -
ATP:D-fructose 6-phosphotransferase | ATP0 [oryzae_c] + beta-D-Fructose0 [oryzae_c] + 0.01 oryzae_rxn15435_oryzae_c0_oryzae_c upper bound [fraction_reaction] => H+0 [oryzae_c] + ADP0 [oryzae_c] + beta-D-Fructose 6-phosphate0 [oryzae_c] | several | 2.7.1.4 | - | -

Genes: oryzae_NC_016616_1_1297474_1299084, oryzae_NC_016616_1_3582786_3584171

Subsystem: sucrose degradation IV (sucrose phosphorylase)